A KEGG organism pathway
Organism: Chlamydia trachomatis L2/434/Bu (Prokaryotes > Bacteria > Chlamydiota > Chlamydia)
The steps and any description are KEGG's general ones. This genome's genes are matched to them by orthology.

Reactions
L-Tyrosine => L-Tyrosyl-tRNA(Tyr). ATP + L-Tyrosine + tRNA(Tyr) <=> AMP + Diphosphate + L-Tyrosyl-tRNA(Tyr) (R02918, EC 6.1.1.1). Catalysed by tyrosyl-tRNA synthetase: tyrS (CTL0318).
L-Alanine => L-Alanyl-tRNA. ATP + L-Alanine + tRNA(Ala) <=> AMP + Diphosphate + L-Alanyl-tRNA (R03038, EC 6.1.1.7). Catalysed by alanyl-tRNA synthetase: alaS (CTL0118).
L-Arginine => L-Arginyl-tRNA(Arg). ATP + L-Arginine + tRNA(Arg) <=> AMP + Diphosphate + L-Arginyl-tRNA(Arg) (R03646, EC 6.1.1.19). Catalysed by arginyl-tRNA synthetase: argS (CTL0714).
L-Asparaginyl-tRNA(Asn) => L-Aspartyl-tRNA(Asn). L-Asparaginyl-tRNA(Asn) + L-Glutamate + Orthophosphate + ADP <=> L-Aspartyl-tRNA(Asn) + L-Glutamine + ATP + H2O (R04212, EC 6.3.5.6). Catalysed by aspartyl-tRNA(Asn)/glutamyl-tRNA(Gln) amidotransferase subunit A: gatA (CTL0258); aspartyl-tRNA(Asn)/glutamyl-tRNA(Gln) amidotransferase subunit B: gatB (CTL0259); aspartyl-tRNA(Asn)/glutamyl-tRNA(Gln) amidotransferase subunit C: gatC (CTL0257).
L-Cysteine => L-Cysteinyl-tRNA(Cys). ATP + L-Cysteine + tRNA(Cys) <=> AMP + Diphosphate + L-Cysteinyl-tRNA(Cys) (R03650, EC 6.1.1.16). Catalysed by cysteinyl-tRNA synthetase: cysS (CTL0151).
Glutaminyl-tRNA => L-Glutamyl-tRNA(Gln). Glutaminyl-tRNA + L-Glutamate + Orthophosphate + ADP <=> L-Glutamyl-tRNA(Gln) + L-Glutamine + ATP + H2O (R03905, EC 6.3.5.7). Catalysed by aspartyl-tRNA(Asn)/glutamyl-tRNA(Gln) amidotransferase subunit A: gatA; aspartyl-tRNA(Asn)/glutamyl-tRNA(Gln) amidotransferase subunit B: gatB; aspartyl-tRNA(Asn)/glutamyl-tRNA(Gln) amidotransferase subunit C: gatC.
Glycine => Glycyl-tRNA(Gly). ATP + Glycine + tRNA(Gly) <=> AMP + Diphosphate + Glycyl-tRNA(Gly) (R03654, EC 6.1.1.14). Catalysed by glycyl-tRNA synthetase: glyQ (CTL0165).
L-Histidine => L-Histidyl-tRNA(His). ATP + L-Histidine + tRNA(His) <=> AMP + Diphosphate + L-Histidyl-tRNA(His) (R03655, EC 6.1.1.21). Catalysed by histidyl-tRNA synthetase: hisS (CTL0805).
L-Isoleucine => L-Isoleucyl-tRNA(Ile). ATP + L-Isoleucine + tRNA(Ile) <=> AMP + Diphosphate + L-Isoleucyl-tRNA(Ile) (R03656, EC 6.1.1.5). Catalysed by isoleucyl-tRNA synthetase: ileS (CTL0274).
L-Leucine => L-Leucyl-tRNA. ATP + L-Leucine + tRNA(Leu) <=> AMP + Diphosphate + L-Leucyl-tRNA (R03657, EC 6.1.1.4). Catalysed by leucyl-tRNA synthetase: leuS (CTL0461).
L-Lysine => L-Lysyl-tRNA. ATP + L-Lysine + tRNA(Lys) <=> AMP + Diphosphate + L-Lysyl-tRNA (R03658, EC 6.1.1.6). Catalysed by lysyl-tRNA synthetase, class II: lysS (CTL0150).
L-Methionine => L-Methionyl-tRNA. ATP + L-Methionine + tRNA(Met) <=> AMP + Diphosphate + L-Methionyl-tRNA (R03659, EC 6.1.1.10). Catalysed by methionyl-tRNA synthetase: metG (CTL0287).
L-Methionyl-tRNA + 10-Formyltetrahydrofolate <=> Tetrahydrofolate + N-Formylmethionyl-tRNA (R03940, EC 2.1.2.9). Catalysed by methionyl-tRNA formyltransferase: fmt (CTL0792).
L-Phenylalanine => L-Phenylalanyl-tRNA(Phe). ATP + L-Phenylalanine + tRNA(Phe) <=> AMP + Diphosphate + L-Phenylalanyl-tRNA(Phe) (R03660, EC 6.1.1.20). Catalysed by phenylalanyl-tRNA synthetase alpha chain: pheS (CTL0208); phenylalanyl-tRNA synthetase beta chain: pheT (CTL0736).
L-Proline => L-Prolyl-tRNA(Pro). ATP + L-Proline + tRNA(Pro) <=> AMP + Diphosphate + L-Prolyl-tRNA(Pro) (R03661, EC 6.1.1.15). Catalysed by prolyl-tRNA synthetase: proS (CTL0649).
L-Serine => L-Seryl-tRNA(Ser). ATP + L-Serine + tRNA(Ser) <=> AMP + Diphosphate + L-Seryl-tRNA(Ser) (R03662, EC 6.1.1.11). Catalysed by seryl-tRNA synthetase: serS (CTL0098).
L-Threonine => L-Threonyl-tRNA(Thr). ATP + L-Threonine + tRNA(Thr) <=> AMP + Diphosphate + L-Threonyl-tRNA(Thr) (R03663, EC 6.1.1.3). Catalysed by threonyl-tRNA synthetase: thrS (CTL0844).
L-Tryptophan => L-Tryptophanyl-tRNA(Trp). ATP + L-Tryptophan + tRNA(Trp) <=> AMP + Diphosphate + L-Tryptophanyl-tRNA(Trp) (R03664, EC 6.1.1.2). Catalysed by tryptophanyl-tRNA synthetase: trpS (CTL0848).
L-Valine => L-Valyl-tRNA(Val). ATP + L-Valine + tRNA(Val) <=> AMP + Diphosphate + L-Valyl-tRNA(Val) (R03665, EC 6.1.1.9). Catalysed by valyl-tRNA synthetase: valS (CTL0554).
L-Aspartate => L-Aspartyl-tRNA(Asp). tRNA(Asp) + L-Aspartate + ATP <=> L-Aspartyl-tRNA(Asp) + Diphosphate + AMP (R05577, EC 6.1.1.12). Catalysed by aspartyl-tRNA synthetase: aspS (CTL0804).
L-Glutamate => L-Glutamyl-tRNA(Glu). tRNA(Glu) + L-Glutamate + ATP <=> L-Glutamyl-tRNA(Glu) + Diphosphate + AMP (R05578, EC 6.1.1.17). Catalysed by glutamyl-tRNA synthetase: gltX (CTL0705).
L-Serine => L-Seryl-tRNA(Sec). ATP + L-Serine + tRNA(Sec) <=> AMP + Diphosphate + L-Seryl-tRNA(Sec) (R08218, EC 6.1.1.11). Catalysed by seryl-tRNA synthetase: serS.

Other genes on the map
tRNA-Ala-1: tRNA-Ala [K14218]
tRNA-Ala-2: tRNA-Ala [K14218]
tRNA-Arg-1: tRNA-Arg [K14219]
tRNA-Arg-2: tRNA-Arg [K14219]
tRNA-Arg-3: tRNA-Arg [K14219]
tRNA-Asn: tRNA-Asn [K14220]
tRNA-Asp: tRNA-Asp [K14221]
tRNA-Cys: tRNA-Cys [K14222]
tRNA-Gln: tRNA-Gln [K14223]
tRNA-Glu: tRNA-Glu [K14224]
tRNA-Gly-1: tRNA-Gly [K14225]
tRNA-Gly-2: tRNA-Gly [K14225]
tRNA-His: tRNA-His [K14226]
tRNA-Ile: tRNA-Ile [K14227]
tRNA-Leu-1: tRNA-Leu [K14228]
tRNA-Leu-2: tRNA-Leu [K14228]
tRNA-Leu-3: tRNA-Leu [K14228]
tRNA-Leu-5: tRNA-Leu [K14228]
tRNA-Leu-4: tRNA-Leu [K14228]
tRNA-Lys: tRNA-Lys [K14229]
tRNA-Met-1: tRNA-Met [K14230]
tRNA-Met-2: tRNA-Met [K14230]
tRNA-Met-3: tRNA-Met [K14230]
tRNA-Phe: tRNA-Phe [K14231]
tRNA-Pro-1: tRNA-Pro [K14232]
tRNA-Pro-2: tRNA-Pro [K14232]
tRNA-Ser-1: tRNA-Ser [K14233]
tRNA-Ser-2: tRNA-Ser [K14233]
tRNA-Ser-3: tRNA-Ser [K14233]
tRNA-Ser-4: tRNA-Ser [K14233]
tRNA-Thr-1: tRNA-Thr [K14234]
tRNA-Thr-2: tRNA-Thr [K14234]
tRNA-Thr-3: tRNA-Thr [K14234]
tRNA-Trp: tRNA-Trp [K14235]
tRNA-Tyr: tRNA-Tyr [K14236]
tRNA-Val-1: tRNA-Val [K14237]
tRNA-Val-2: tRNA-Val [K14237]

Name of this pathway: Aminoacyl-tRNA biosynthesis - Chlamydia trachomatis L2/434/Bu
KEGG pathway ctb00970
Class: Genetic Information Processing > Translation
